Path2Models BMID000000142416: Pentose and glucuronate interconversions
Organism: Listeria monocytogenes FSL R2-561
6 reactions and 10 genes.
The model assigns no subsystems; reactions are grouped by the KEGG pathway of their KEGG reaction, so a group may be only a fragment of its pathway. Arrows are two-way because the pipeline did not curate directions.

1. D-Ribulose-5-phosphate 3-epimerase (MNXR4653_i), EC 5.1.3.1
   D-xylulose 5-phosphate(2-) <=> D-ribulose 5-phosphate(2-)  (intracellular)
   Genes: LMKG_00520 or LMKG_01142 or LMKG_01393 or LMKG_01400 or LMKG_02996 or LMKG_02998
   KEGG R01529

2. D-Ribitol-5-phosphate:NAD+ 2-oxidoreductase (MNXR14841_i), EC 1.1.1.137
   H(+) + NADH(2-) + D-ribulose 5-phosphate(2-) <=> D-ribitol 5-phosphate(2-) + NAD(+)  (intracellular)
   Genes: LMKG_01833
   KEGG R01524

3. D-Ribitol-5-phosphate:NADP+ 2-oxidoreductase (MNXR6842_i), EC 1.1.1.137
   H(+) + D-ribulose 5-phosphate(2-) + NADPH <=> D-ribitol 5-phosphate(2-) + NADP(+)  (intracellular)
   Genes: LMKG_01833
   KEGG R01525

4. UTP:alpha-D-glucose-1-phosphate uridylyltransferase (MNXR37123_i), EC 2.7.7.9
   H(+) + diphosphate(3-) + UDP-D-glucose(2-) <=> H(+) + UTP (3-) + alpha-D-glucose 1-phosphate(2-)  (intracellular)
   Genes: LMKG_01842
   KEGG R00289

5. ATP:L-xylulose 1-phosphotransferase (MNXR59298_i), EC 2.7.1.5
   ATP + L-Xylulose <=> ADP + L-Xylulose 1-phosphate  (intracellular)
   Genes: LMKG_02344
   KEGG R01902

6. L-xylulose 1-phosphate glycolaldehyde-lyase (glycerone-phosphate-forming) (MNXR59283_i), EC 4.1.2.19
   H(+) + glycolaldehyde + glycerone phosphate <=> L-Xylulose 1-phosphate  (intracellular)
   Genes: LMKG_02346
   KEGG R01785